Cardiolipin Biosynthesis CL(18:1(9Z)/18:2(9Z,12Z)/18:2(9Z,12Z)/20:3(8Z,11Z,14Z)) (SMP0084872, PW085890)

Organism: Caenorhabditis elegans
Category: Metabolite Pathway / Metabolic

Description
Cardiolipin (CL) is an important component of the inner mitochondrial membrane where it constitutes about 20% of the total lipid composition. It is essential for the optimal function of numerous enzymes that are involved in mitochondrial energy metabolism (Wikipedia). Cardiolipin biosynthesis occurs mainly in the mitochondria, but there also exists an alternative synthesis route for CDP-diacylglycerol that takes place in the endoplasmic reticulum. This second route may supplement this pathway. All membrane-localized enzymes are coloured dark green in the image. First, dihydroxyacetone phosphate (or glycerone phosphate) from glycolysis is used by the cytosolic enzyme glycerol-3-phosphate dehydrogenase [NAD(+)] to synthesize sn-glycerol 3-phosphate. Second, the mitochondrial outer membrane enzyme glycerol-3-phosphate acyltransferase esterifies an acyl-group to the sn-1 position of sn-glycerol 3-phosphate to form 1-acyl-sn-glycerol 3-phosphate (lysophosphatidic acid or LPA). Third, the enzyme 1-acyl-sn-glycerol-3-phosphate acyltransferase converts LPA into phosphatidic acid (PA or 1,2-diacyl-sn-glycerol 3-phosphate) by esterifying an acyl-group to the sn-2 position of the glycerol backbone. PA is then transferred to the inner mitochondrial membrane to continue cardiolipin synthesis. Fourth, magnesium-dependent phosphatidate cytidylyltransferase catalyzes the conversion of PA into CDP-diacylglycerol. Fifth, CDP-diacylglycerol--glycerol-3-phosphate 3-phosphatidyltransferase synthesizes phosphatidylglycerophosphate (PGP). Sixth, phosphatidylglycerophosphatase and protein-tyrosine phosphatase dephosphorylates PGP to form phosphatidylglycerol (PG). Last, cardiolipin synthase catalyzes the synthesis of cardiolipin by transferring a phosphatidyl group from a second CDP-diacylglycerol to PG.

Reactions
1. NADH + Dihydroxyacetone phosphate + Hydrogen Ion => NAD + Glycerol 3-phosphate; catalysed by Glycerol-3-phosphate dehydrogenase [NAD(+)], cytoplasmic (gpdh-2)
2. Oleoyl-CoA + Glycerol 3-phosphate => Coenzyme A + LPA(18:1(9Z)/0:0); catalysed by Probable glycerol-3-phosphate acyltransferase, mitochondrial (acl-6)
3. Linoleoyl-CoA + LPA(18:1(9Z)/0:0) => Coenzyme A + PA(18:1(9Z)/18:2(9Z,12Z)); catalysed by Putative 1-acyl-sn-glycerol-3-phosphate acyltransferase acl-1 (acl-1)
4. Transport: PA(18:1(9Z)/18:2(9Z,12Z)) [Mitochondrial Outer Membrane] => PA(18:1(9Z)/18:2(9Z,12Z)) [Mitochondrial Inner Membrane]
5. Cytidine triphosphate + PA(18:1(9Z)/18:2(9Z,12Z)) => CDP-DG(18:1(9Z)/18:2(9Z,12Z)) + Pyrophosphate; catalysed by Phosphatidate cytidylyltransferase (cdgs-1); EC 2.7.7.41
6. CDP-DG(18:1(9Z)/18:2(9Z,12Z)) + Glycerol 3-phosphate => Cytidine monophosphate + PGP(18:1(9Z)/18:2(9Z,12Z)); catalysed by CDP-diacylglycerol--glycerol-3-phosphate 3-phosphatidyltransferase (pgs-1); EC 2.7.8.5
7. Water + PGP(18:1(9Z)/18:2(9Z,12Z)) => PG(18:1(9Z)/18:2(9Z,12Z)) + Phosphate; catalysed by Uncharacterized protein (F13D11.3)
8. PG(18:1(9Z)/18:2(9Z,12Z)) + CDP-DG(18:2(9Z,12Z)/20:3(8Z,11Z,14Z)) => Cytidine monophosphate + CL(18:1(9Z)/18:2(9Z,12Z)/18:2(9Z,12Z)/20:3(8Z,11Z,14Z)); catalysed by Probable cardiolipin synthase (CMP-forming) (crls-1)

Linked pathways
Glycolysis via Dihydroxyacetone phosphate

Proteins
Probable glycerol-3-phosphate dehydrogenase 2 (gpdh-2, P34517); Probable cardiolipin synthase (CMP-forming) (crls-1, O01916); Uncharacterized protein (F13D11.3, Q19388); CDP-diacylglycerol--glycerol-3-phosphate 3-phosphatidyltransferase (pgs-1, Q9BL79); Phosphatidate cytidylyltransferase (cdgs-1, P53439); Putative 1-acyl-sn-glycerol-3-phosphate acyltransferase acl-1 (acl-1, Q93841); Probable glycerol-3-phosphate acyltransferase, mitochondrial (acl-6, Q22949)

Metabolites
CDP-DG(18:1(9Z)/18:2(9Z,12Z)); CDP-DG(18:2(9Z,12Z)/20:3(8Z,11Z,14Z)); CL(18:1(9Z)/18:2(9Z,12Z)/18:2(9Z,12Z)/20:3(8Z,11Z,14Z)); Coenzyme A; Cytidine monophosphate; Cytidine triphosphate; Dihydroxyacetone phosphate; Glycerol 3-phosphate; Hydrogen Ion; LPA(18:1(9Z)/0:0); Linoleoyl-CoA; NAD; NADH; Oleoyl-CoA; PA(18:1(9Z)/18:2(9Z,12Z)); PG(18:1(9Z)/18:2(9Z,12Z)); PGP(18:1(9Z)/18:2(9Z,12Z)); Phosphate; Pyrophosphate; Water

References
PMID 22409430, PMID 28978773, PMID 26121959, PMID 7906398, PMID 9851916, PMID 24449268